3-hydroxypropanoate cycle in an organism or community that the file does not name
Subsystem of GCA_000010425.1 (dienerlab/2026_strain_course), a genome-scale metabolic model of an organism or community that the file does not name. It holds 3 reactions and 2 genes.

- ATP + H2CO3 + Propionyl-CoA => Phosphate + H+ + ADP + D-methylmalonyl-CoA in the cytosol. Propanoyl-CoA:carbon-dioxide ligase (ADP-forming) (EC 6.4.1.3), encoded by AP009256_1_263 and AP009256_1_264.
- ATP + H2CO3 + Holo-[carboxylase] => Phosphate + H+ + ADP + Carboxybiotin-carboxyl-carrier protein in the cytosol. biotin-carboxyl-carrier-protein:carbon-dioxide ligase (ADP-forming) (EC 6.3.4.14), encoded by AP009256_1_263.
- 4 H+ + ATP + H2CO3 + Butyryl-CoA => Phosphate + ADP + Ethylmalonyl-CoA in the cytosol. butanoyl-CoA:carbon-dioxide ligase (ADP-forming) (EC 6.4.1.3), encoded by AP009256_1_263 and AP009256_1_264.

Genes: AP009256_1_263, AP009256_1_264